One subsystem of Lactobacillus rhamnosus strain Lrh26 (Tjmoutinho/Lactobacillus), a genome-scale metabolic model of Lacticaseibacillus rhamnosus: 12 reactions and 5 genes.
The model file names no subsystems; reactions are grouped by the subsystem or pathway that their identifiers have in BiGG, VMH, KEGG or MetaCyc, so a group may be only a fragment of its pathway.

reaction | equation | compartment | EC | gene rule | PMID
[Acyl-carrier-protein] acetyltransferase | CoA + H+ + hexadecanoyl-acp <-> Palmitoyl-CoA + ACP | cytosol | - | 47715_._142_._peg_._963 | -
Malonyl-CoA:[acyl-carrier-protein] S-malonyltransferase | H+ + Malonyl-CoA + ACP <-> CoA + Malonyl-acyl-carrierprotein- | cytosol | 2.3.1.39, 2.3.1.85, 2.3.1.86 | 47715_._142_._peg_._963 | -
butyryl-[acyl-carrier protein]:malonyl-[acyl-carrier-protein] C-acyltransferase (decarboxylating) | Butyryl-ACP + Malonyl-acyl-carrierprotein- -> CO2 + 3-Oxohexanoyl-[acp] + ACP | cytosol | 2.3.1.179, 2.3.1.180, 2.3.1.41 | 47715_._142_._peg_._961 and 47715_._142_._peg_._966 | -
acetyl-CoA:[acyl-carrier-protein] S-acetyltransferase | Acetyl-CoA + ACP <-> CoA + Acetyl-ACP | cytosol | 2.3.1.179, 2.3.1.180, 2.3.1.38 | 47715_._142_._peg_._961 and 47715_._142_._peg_._966 | -
Acyl-[acyl-carrier-protein]:malonyl-[acyl-carrier-protein] C-acyltransferase (decarboxylating) | Malonyl-acyl-carrierprotein- + Acetyl-ACP -> CO2 + Acetoacetyl-ACP + ACP | cytosol | 2.3.1.179, 2.3.1.180, 2.3.1.41 | 47715_._142_._peg_._961 and 47715_._142_._peg_._966 | -
hexanoyl-[acyl-carrier protein]:malonyl-[acyl-carrier-protein] C-acyltransferase (decarboxylating) | H+ + Hexanoyl-ACP + Malonyl-acyl-carrierprotein- -> CO2 + 3-oxooctanoyl-acp + ACP | cytosol | 2.3.1.179, 2.3.1.180, 2.3.1.41 | 47715_._142_._peg_._961 and 47715_._142_._peg_._966 | -
Decanoyl-[acyl-carrier protein]:malonyl-[acyl-carrier-protein] C-acyltransferase (decarboxylating) | Decanoyl-ACP + Malonyl-acyl-carrierprotein- -> CO2 + 3-oxododecanoyl-acp + ACP | cytosol | 2.3.1.179, 2.3.1.180, 2.3.1.41 | 47715_._142_._peg_._961 and 47715_._142_._peg_._966 | -
dodecanoyl-[acyl-carrier-protein]:malonyl-[acyl-carrier-protein] C-acyltransferase (decarboxylating) | Dodecanoyl-ACP + Malonyl-acyl-carrierprotein- -> CO2 + 3-oxotetradecanoyl-acp + ACP | cytosol | 2.3.1.179, 2.3.1.180, 2.3.1.41 | 47715_._142_._peg_._961 and 47715_._142_._peg_._966 | -
Tetradecanoyl-[acyl-carrier protein]:malonyl-[acyl-carrier-protein] C-acyltransferase (decarboxylating) | Myristoyl-ACP + Malonyl-acyl-carrierprotein- -> CO2 + 3-oxohexadecanoyl-acp + ACP | cytosol | 2.3.1.179, 2.3.1.180, 2.3.1.41 | 47715_._142_._peg_._961 and 47715_._142_._peg_._966 | -
Octanoyl-[acyl-carrier protein]:malonyl-[acyl-carrier-protein] C-acyltransferase (decarboxylating) | Octanoyl-ACP + Malonyl-acyl-carrierprotein- -> CO2 + 3-oxodecanoyl-acp + ACP | cytosol | 2.3.1.179, 2.3.1.180, 2.3.1.41 | 47715_._142_._peg_._961 and 47715_._142_._peg_._966 | -
Palmitate:CoA ligase (AMP-forming) | ATP + CoA + Palmitate -> PPi + AMP + H+ + Palmitoyl-CoA | cytosol | 6.2.1.3 | 47715_._142_._peg_._2293 | -
Acetyl-CoA:carbon-dioxide ligase (ADP-forming) | ATP + Acetyl-CoA + H2CO3 <-> ADP + Phosphate + H+ + Malonyl-CoA | cytosol | 6.4.1.2 | 47715_._142_._peg_._2468 | -

Subsystem: Fatty acid biosynthesis